One subsystem of 1653434.9 (emmamglass/ProbioticsAndWomensHealth), a genome-scale metabolic model of Sellimonas intestinalis: 9 reactions and 11 genes.
The model file names no subsystems; reactions are grouped by the subsystem or pathway that their identifiers have in BiGG, VMH, KEGG or MetaCyc, so a group may be only a fragment of its pathway.
Gene identifiers with a prefix, such as rum:CK1_00270, appear to be sequence matches in KEGG and can belong to other species.

- 5'-Deoxy-5-fluorocytidine + H2O + H+ ⇌ Doxifluridine + NH3 in the cytosol. 5'-deoxy-5-fluorocytidine aminohydrolase (EC 3.5.4.5), encoded by rum:CK1_00270.
- 5-Fluorodihydrouracil + H2O ⇌ 2-Fluoro-3-ureidopropionic acid + H+ in the cytosol. 5,6-dihydro-5-fluorouracil amidohydrolase (EC 3.5.2.2), encoded by pbj:VN24_02825.
- 5-FU + Ribose 1-phosphate → 5-Fluorouridine + Phosphate in the cytosol. 5-fluorouridine:phosphate alpha-D-ribosyltransferase (EC 2.4.2.3), encoded by rum:CK1_00260.
- 5-Fluorouridine + ATP ⇌ 5-Fluorouridine monophosphate + ADP + H+ in the cytosol. ATP:5-fluorouridine 5'-phosphotransferase (EC 2.7.1.48), encoded by plut:EI981_13575 or rgn:RGna_01365 or ruk:A4V00_06525.
- 6-Methylmercaptopurine + PRPP ⇌ 6-Methylthioinosine-5'-monophosphate + PPi + H+ in the cytosol. 6-Methylthiopurine 5'-Monophosphate Ribonucleotide:Diphosphate Phospho-D-Ribosyltransferase (EC 2.4.2.8), encoded by csci:HDCHBGLK_01302.
- Mercaptopurine + PRPP ⇌ 6-Thioinosine 5'-monophosphate + PPi + H+ in the cytosol. 6-Thioinosine 5'-Monophosphate:Diphosphate Phospho-D-Ribosyltransferase (EC 2.4.2.8), encoded by csci:HDCHBGLK_01302.
- 6-Thioinosine 5'-monophosphate + H2O + NAD ⇌ 6-Thioxanthine 5'-monophosphate + NADH + H+ in the cytosol. 6-thioinosine 5'-monophosphate:NAD+ oxidoreductase (EC 1.1.1.205), encoded by pgq:FK545_07360 or adg:Adeg_1137 or rto:RTO_15710.
- H2O + ATP + L-Glutamine + 6-Thioxanthine 5'-monophosphate ⇌ 6-Thioguanosine monophosphate + PPi + AMP + L-Glutamate + 3 H+ in the cytosol. 6-Thioxanthine 5'-Monophosphate:L-Glutamine Amido-Ligase (Amp-Forming) (EC 6.3.5.2), encoded by ehl:EHLA_2614.
- Thioguanine + PRPP ⇌ PPi + H+ + 6-Thioguanosine monophosphate in the cytosol. 6-Thioguanosine Monophosphate:Diphosphate Phospho-D-Ribosyltransferase (EC 2.4.2.8), encoded by csci:HDCHBGLK_01302.

Subsystem: Drug metabolism - other enzymes